# Styrene degradation - Actinomyces sp. oral taxon 414
KEGG pathway acq00643
Organism: Actinomyces sp. oral taxon 414 (Prokaryotes > Bacteria > Actinomycetota > Actinomyces)
The steps and any description are KEGG's general ones. This genome's genes are matched to them by orthology.
Class: Metabolism > Xenobiotics biodegradation and metabolism

[Reactions]
Acrylamide => Acrylic acid. Acrylic acid + Ammonia <=> Acrylamide + H2O (R05551, EC 3.5.1.4). Catalysed by amidase: AM609_11145.
2-Phenylacetamide => Phenylacetic acid. 2-Phenylacetamide + H2O <=> Phenylacetic acid + Ammonia (R02540, EC 3.5.1.4). Catalysed by amidase: AM609_11145.
